Transport in an organism or community that the file does not name
Subsystem of Tepidimicrobiaceae_MAG_11__testmultiplegenomes_RAST_fbamodel_SEED_model (TheMEMOLab/SalmonMicrobialGenomeAtlas_SMGA), a genome-scale metabolic model of an organism or community that the file does not name. It holds 109 reactions and 61 genes.
The model file names no subsystems; reactions are grouped by the subsystem or pathway that their identifiers have in BiGG, VMH, KEGG or MetaCyc, so a group may be only a fragment of its pathway.

1. Transport of dicarboxylates extracellular, EC 2.A.56.-.-
   H+ [extracellular_0] + Fumarate [extracellular_0] <=> H+ [cytosol_0] + Fumarate [cytosol_0]
   Genes: Tepidimicrobiaceae_MAG_11__testmultiplegenomes.RAST.CDS.584

2. phosphate transporting ATPase, EC 3.6.3.27, 3.A.1.7.-, 7.3.2.1
   H2O [cytosol_0] + ATP [cytosol_0] + Phosphate [extracellular_0] => ADP [cytosol_0] + 2 Phosphate [cytosol_0] + H+ [cytosol_0]
   Genes: Tepidimicrobiaceae_MAG_11__testmultiplegenomes.RAST.CDS.303 or Tepidimicrobiaceae_MAG_11__testmultiplegenomes.RAST.CDS.189 or Tepidimicrobiaceae_MAG_11__testmultiplegenomes.RAST.CDS.1705

3. Nitrate reductase (Menaquinol-8) (periplasm)
   2 H+ [cytosol_0] + Nitrate [cytosol_0] + Menaquinol 8 [cytosol_0] => H2O [cytosol_0] + 2 H+ [extracellular_0] + Nitrite [cytosol_0] + Menaquinone 8 [cytosol_0]
   Genes: Tepidimicrobiaceae_MAG_11__testmultiplegenomes.RAST.CDS.749

4. D glucose transport via PEP Pyr PTS
   D-Glucose [extracellular_0] + Phosphoenolpyruvate [cytosol_0] => Pyruvate [cytosol_0] + D-glucose-6-phosphate [cytosol_0]
   Genes: Tepidimicrobiaceae_MAG_11__testmultiplegenomes.RAST.CDS.1870

5. phosphate transport inout via three Na plus symporter, EC 2.A.58.-.-
   Phosphate [extracellular_0] + 3 Na+ [extracellular_0] => Phosphate [cytosol_0] + 3 Na+ [cytosol_0]
   Genes: Tepidimicrobiaceae_MAG_11__testmultiplegenomes.RAST.CDS.1311

6. O2 transport via diffusion
   O2 [extracellular_0] => O2 [cytosol_0]
   Genes: unknown gene

7. Nitrate reductase cytochrome-c type (2 protons translocated)
   3 H+ [extracellular_0] + Nitrate [cytosol_0] + Cytochrome-C-red [cytosol_0] => H2O [cytosol_0] + Nitrite [cytosol_0] + Cytochrome-C-ox [cytosol_0]
   Genes: Tepidimicrobiaceae_MAG_11__testmultiplegenomes.RAST.CDS.749

8. CO2 transporter via diffusion
   CO2 [extracellular_0] <=> CO2 [cytosol_0]
   Genes: unknown gene

9. Methane Transport
   Methane [extracellular_0] <=> Methane [cytosol_0]
   Genes: unknown gene

10. Proton sodium antiport
   2 H+ [cytosol_0] + Na+ [extracellular_0] <=> 2 H+ [extracellular_0] + Na+ [cytosol_0]
   Genes: ((Tepidimicrobiaceae_MAG_11__testmultiplegenomes.RAST.CDS.1879 or Tepidimicrobiaceae_MAG_11__testmultiplegenomes.RAST.CDS.1615 or Tepidimicrobiaceae_MAG_11__testmultiplegenomes.RAST.CDS.693) and Tepidimicrobiaceae_MAG_11__testmultiplegenomes.RAST.CDS.612) or Tepidimicrobiaceae_MAG_11__testmultiplegenomes.RAST.CDS.612 or Tepidimicrobiaceae_MAG_11__testmultiplegenomes.RAST.CDS.1563 or (Tepidimicrobiaceae_MAG_11__testmultiplegenomes.RAST.CDS.1779 or Tepidimicrobiaceae_MAG_11__testmultiplegenomes.RAST.CDS.1880) or Tepidimicrobiaceae_MAG_11__testmultiplegenomes.RAST.CDS.913

11. hydrogen transport via diffusion (extracellular to periplasm)
   H2 [cytosol_0] <=> H2 [extracellular_0]
   Genes: unknown gene

12. H2Ot5
   H2O [extracellular_0] <=> H2O [cytosol_0]
   Genes: unknown gene

13. L-lactate reversible transport via proton symport
   H+ [cytosol_0] + L-Lactate [cytosol_0] => L-Lactate [extracellular_0] + H+ [extracellular_0]
   Genes: unknown gene

14. Transport of succinate extracellular, EC 2.A.56.-.-
   Succinate [extracellular_0] + H+ [extracellular_0] <=> Succinate [cytosol_0] + H+ [cytosol_0]
   Genes: Tepidimicrobiaceae_MAG_11__testmultiplegenomes.RAST.CDS.584

15. L-methionine R-oxide transport via ABC system
   H2O [cytosol_0] + ATP [cytosol_0] + L-methionine R-oxide [extracellular_0] => ADP [cytosol_0] + Phosphate [cytosol_0] + H+ [cytosol_0] + L-methionine R-oxide [cytosol_0]
   Genes: Tepidimicrobiaceae_MAG_11__testmultiplegenomes.RAST.CDS.28 and (Tepidimicrobiaceae_MAG_11__testmultiplegenomes.RAST.CDS.1428 or Tepidimicrobiaceae_MAG_11__testmultiplegenomes.RAST.CDS.27)

16. Lead (Pb+2) ABC transporter
   H2O [cytosol_0] + ATP [cytosol_0] + Pb [cytosol_0] => ADP [cytosol_0] + Phosphate [cytosol_0] + H+ [cytosol_0] + Pb [extracellular_0]
   Genes: Tepidimicrobiaceae_MAG_11__testmultiplegenomes.RAST.CDS.1397

17. arsenobetaine transport in via proton symport
   H+ [extracellular_0] + ARSENOBETAINE [extracellular_0] <=> H+ [cytosol_0] + ARSENOBETAINE [cytosol_0]
   Genes: Tepidimicrobiaceae_MAG_11__testmultiplegenomes.RAST.CDS.885

18. oligopeptide transporting ATPase, EC 3.6.3.23, 3.A.1.5.-
   H2O [cytosol_0] + ATP [cytosol_0] + L-alanylglycine [extracellular_0] => ADP [cytosol_0] + Phosphate [cytosol_0] + H+ [cytosol_0] + L-alanylglycine [cytosol_0]
   Genes: (Tepidimicrobiaceae_MAG_11__testmultiplegenomes.RAST.CDS.1329 or Tepidimicrobiaceae_MAG_11__testmultiplegenomes.RAST.CDS.1739) or Tepidimicrobiaceae_MAG_11__testmultiplegenomes.RAST.CDS.1230

19. Dipeptide transport via ABC system (ala-thr), EC 3.A.1.5.-
   H2O [cytosol_0] + ATP [cytosol_0] + ala-L-Thr-L [extracellular_0] => ADP [cytosol_0] + Phosphate [cytosol_0] + H+ [cytosol_0] + ala-L-Thr-L [cytosol_0]
   Genes: (Tepidimicrobiaceae_MAG_11__testmultiplegenomes.RAST.CDS.1739 or Tepidimicrobiaceae_MAG_11__testmultiplegenomes.RAST.CDS.1329) or Tepidimicrobiaceae_MAG_11__testmultiplegenomes.RAST.CDS.1230

20. Dipeptide transport via ABC system (ala-glu), EC 3.A.1.5.-
   H2O [cytosol_0] + ATP [cytosol_0] + ala-L-glu-L [extracellular_0] => ADP [cytosol_0] + Phosphate [cytosol_0] + H+ [cytosol_0] + ala-L-glu-L [cytosol_0]
   Genes: (Tepidimicrobiaceae_MAG_11__testmultiplegenomes.RAST.CDS.1739 or Tepidimicrobiaceae_MAG_11__testmultiplegenomes.RAST.CDS.1329) or Tepidimicrobiaceae_MAG_11__testmultiplegenomes.RAST.CDS.1230

21. Cadmium translocating P type ATPase, EC 3.6.3.3, 3.6.3.46, 3.A.3.-.-
   H2O [cytosol_0] + ATP [cytosol_0] + Cd2+ [cytosol_0] => ADP [cytosol_0] + Phosphate [cytosol_0] + H+ [cytosol_0] + Cd2+ [extracellular_0]
   Genes: Tepidimicrobiaceae_MAG_11__testmultiplegenomes.RAST.CDS.1397

22. Cob(1)alamin transport via ABC system (periplasm), EC 3.6.3.33
   H2O [cytosol_0] + ATP [cytosol_0] + Cbl [extracellular_0] => ADP [cytosol_0] + Phosphate [cytosol_0] + H+ [cytosol_0] + Cbl [cytosol_0]
   Genes: Tepidimicrobiaceae_MAG_11__testmultiplegenomes.RAST.CDS.1953 or Tepidimicrobiaceae_MAG_11__testmultiplegenomes.RAST.CDS.1952

23. chromate transport out via proton antiport, EC 2.A.51.-.-
   H+ [extracellular_0] + chromate [cytosol_0] <=> H+ [cytosol_0] + chromate [extracellular_0]
   Genes: Tepidimicrobiaceae_MAG_11__testmultiplegenomes.RAST.CDS.69 or Tepidimicrobiaceae_MAG_11__testmultiplegenomes.RAST.CDS.68

24. oligopeptide transporting ATPase, EC 3.6.3.23, 3.A.1.5.-
   H2O [cytosol_0] + ATP [cytosol_0] + Cys-Gly [extracellular_0] => ADP [cytosol_0] + Phosphate [cytosol_0] + H+ [cytosol_0] + Cys-Gly [cytosol_0]
   Genes: (Tepidimicrobiaceae_MAG_11__testmultiplegenomes.RAST.CDS.1329 or Tepidimicrobiaceae_MAG_11__testmultiplegenomes.RAST.CDS.1739) or Tepidimicrobiaceae_MAG_11__testmultiplegenomes.RAST.CDS.1230

25. arginine/ornithine antiporter (periplasm)
   L-Arginine [extracellular_0] + Ornithine [cytosol_0] <=> L-Arginine [cytosol_0] + Ornithine [extracellular_0]
   Genes: Tepidimicrobiaceae_MAG_11__testmultiplegenomes.RAST.CDS.1935 or Tepidimicrobiaceae_MAG_11__testmultiplegenomes.RAST.CDS.96

26. ARGt2
   H+ [extracellular_0] + L-Arginine [extracellular_0] <=> H+ [cytosol_0] + L-Arginine [cytosol_0]
   Genes: unknown gene

27. potassium irreversible transport via proton symporter, EC 2.A.37.-.-
   H+ [extracellular_0] + K+ [extracellular_0] <=> H+ [cytosol_0] + K+ [cytosol_0]
   Genes: Tepidimicrobiaceae_MAG_11__testmultiplegenomes.RAST.CDS.560 or Tepidimicrobiaceae_MAG_11__testmultiplegenomes.RAST.CDS.559

28. oligopeptide transporting ATPase, EC 3.6.3.23, 3.A.1.5.-
   H2O [cytosol_0] + ATP [cytosol_0] + Gly-Met [extracellular_0] => ADP [cytosol_0] + Phosphate [cytosol_0] + H+ [cytosol_0] + Gly-Met [cytosol_0]
   Genes: (Tepidimicrobiaceae_MAG_11__testmultiplegenomes.RAST.CDS.1739 or Tepidimicrobiaceae_MAG_11__testmultiplegenomes.RAST.CDS.1329) or Tepidimicrobiaceae_MAG_11__testmultiplegenomes.RAST.CDS.1230

29. nonpolar amino acid transporting ATPase, EC 3.6.3.22
   H2O [cytosol_0] + ATP [cytosol_0] + L-Methionine [extracellular_0] => ADP [cytosol_0] + Phosphate [cytosol_0] + L-Methionine [cytosol_0] + H+ [cytosol_0]
   Genes: (Tepidimicrobiaceae_MAG_11__testmultiplegenomes.RAST.CDS.28 and (Tepidimicrobiaceae_MAG_11__testmultiplegenomes.RAST.CDS.27 or Tepidimicrobiaceae_MAG_11__testmultiplegenomes.RAST.CDS.1428)) or Tepidimicrobiaceae_MAG_11__testmultiplegenomes.RAST.CDS.234

30. L-methionine reversible transport via proton symport
   H+ [extracellular_0] + L-Methionine [extracellular_0] <=> H+ [cytosol_0] + L-Methionine [cytosol_0]
   Genes: unknown gene

31. zinc transport via ABC system, EC 3.A.1.15.-, 7.2.2.s
   H2O [cytosol_0] + ATP [cytosol_0] + Zn2+ [extracellular_0] => ADP [cytosol_0] + Phosphate [cytosol_0] + Zn2+ [cytosol_0] + H+ [cytosol_0]
   Genes: Tepidimicrobiaceae_MAG_11__testmultiplegenomes.RAST.CDS.1163 or (Tepidimicrobiaceae_MAG_11__testmultiplegenomes.RAST.CDS.1162 and Tepidimicrobiaceae_MAG_11__testmultiplegenomes.RAST.CDS.1161)

32. oligopeptide transporting ATPase, EC 3.6.3.23, 3.A.1.5.-
   H2O [cytosol_0] + ATP [cytosol_0] + ala-L-asp-L [extracellular_0] => ADP [cytosol_0] + Phosphate [cytosol_0] + H+ [cytosol_0] + ala-L-asp-L [cytosol_0]
   Genes: (Tepidimicrobiaceae_MAG_11__testmultiplegenomes.RAST.CDS.1739 or Tepidimicrobiaceae_MAG_11__testmultiplegenomes.RAST.CDS.1329) or Tepidimicrobiaceae_MAG_11__testmultiplegenomes.RAST.CDS.1230

33. Gly-Phe ABC transporters, EC 3.A.1.5.-
   H2O [cytosol_0] + ATP [cytosol_0] + Gly-Phe [extracellular_0] => ADP [cytosol_0] + Phosphate [cytosol_0] + H+ [cytosol_0] + Gly-Phe [cytosol_0]
   Genes: (Tepidimicrobiaceae_MAG_11__testmultiplegenomes.RAST.CDS.1739 or Tepidimicrobiaceae_MAG_11__testmultiplegenomes.RAST.CDS.1329) or Tepidimicrobiaceae_MAG_11__testmultiplegenomes.RAST.CDS.1230

34. D methionine transport via ABC system, EC 7.4.2.j
   H2O [cytosol_0] + ATP [cytosol_0] + D-Methionine [extracellular_0] => ADP [cytosol_0] + Phosphate [cytosol_0] + H+ [cytosol_0] + D-Methionine [cytosol_0]
   Genes: (Tepidimicrobiaceae_MAG_11__testmultiplegenomes.RAST.CDS.1428 or Tepidimicrobiaceae_MAG_11__testmultiplegenomes.RAST.CDS.27) and Tepidimicrobiaceae_MAG_11__testmultiplegenomes.RAST.CDS.28

35. Aspartate-H+ symport
   L-Aspartate [extracellular_0] + H+ [extracellular_0] <=> L-Aspartate [cytosol_0] + H+ [cytosol_0]
   Genes: Tepidimicrobiaceae_MAG_11__testmultiplegenomes.RAST.CDS.1646

36. Gly-Cys ABC transporters, EC 3.A.1.5.-
   H2O [cytosol_0] + ATP [cytosol_0] + Gly-Cys [extracellular_0] => ADP [cytosol_0] + Phosphate [cytosol_0] + H+ [cytosol_0] + Gly-Cys [cytosol_0]
   Genes: (Tepidimicrobiaceae_MAG_11__testmultiplegenomes.RAST.CDS.603 or Tepidimicrobiaceae_MAG_11__testmultiplegenomes.RAST.CDS.289 or Tepidimicrobiaceae_MAG_11__testmultiplegenomes.RAST.CDS.1557 or Tepidimicrobiaceae_MAG_11__testmultiplegenomes.RAST.CDS.1332) or (Tepidimicrobiaceae_MAG_11__testmultiplegenomes.RAST.CDS.1329 or Tepidimicrobiaceae_MAG_11__testmultiplegenomes.RAST.CDS.1739) or Tepidimicrobiaceae_MAG_11__testmultiplegenomes.RAST.CDS.1230 or (Tepidimicrobiaceae_MAG_11__testmultiplegenomes.RAST.CDS.495 or Tepidimicrobiaceae_MAG_11__testmultiplegenomes.RAST.CDS.24 or Tepidimicrobiaceae_MAG_11__testmultiplegenomes.RAST.CDS.604)

37. putrescine transport via ABC system, EC 3.6.3.31
   H2O [cytosol_0] + ATP [cytosol_0] + Putrescine [extracellular_0] => ADP [cytosol_0] + Phosphate [cytosol_0] + H+ [cytosol_0] + Putrescine [cytosol_0]
   Genes: Tepidimicrobiaceae_MAG_11__testmultiplegenomes.RAST.CDS.1070 or Tepidimicrobiaceae_MAG_11__testmultiplegenomes.RAST.CDS.1071 or Tepidimicrobiaceae_MAG_11__testmultiplegenomes.RAST.CDS.680 or Tepidimicrobiaceae_MAG_11__testmultiplegenomes.RAST.CDS.1069

38. Transport of putrescine extracellular
   H+ [extracellular_0] + Putrescine [extracellular_0] <=> Putrescine [cytosol_0] + H+ [cytosol_0]
   Genes: unknown gene

39. oligopeptide transporting ATPase, EC 3.6.3.23, 3.A.1.5.-
   H2O [cytosol_0] + ATP [cytosol_0] + Gly-Gln [extracellular_0] => ADP [cytosol_0] + Phosphate [cytosol_0] + H+ [cytosol_0] + Gly-Gln [cytosol_0]
   Genes: (Tepidimicrobiaceae_MAG_11__testmultiplegenomes.RAST.CDS.1739 or Tepidimicrobiaceae_MAG_11__testmultiplegenomes.RAST.CDS.1329) or Tepidimicrobiaceae_MAG_11__testmultiplegenomes.RAST.CDS.1230

40. riboflavin transport in via proton symport
   H+ [extracellular_0] + Riboflavin [extracellular_0] <=> H+ [cytosol_0] + Riboflavin [cytosol_0]
   Genes: Tepidimicrobiaceae_MAG_11__testmultiplegenomes.RAST.CDS.73

41. Mg2 plus importing ATPase, EC 3.6.3.2, 7.2.2.m
   H2O [cytosol_0] + ATP [cytosol_0] + Mg [extracellular_0] => ADP [cytosol_0] + Phosphate [cytosol_0] + H+ [cytosol_0] + Mg [cytosol_0]
   Genes: unknown gene

42. iron (II) transport via diffusion (extracellular to periplasm)
   Fe2+ [cytosol_0] <=> Fe2+ [extracellular_0]
   Genes: Tepidimicrobiaceae_MAG_11__testmultiplegenomes.RAST.CDS.1395

43. Gly-Try ABC transporters, EC 3.A.1.5.-
   H2O [cytosol_0] + ATP [cytosol_0] + Gly-Tyr [extracellular_0] => ADP [cytosol_0] + Phosphate [cytosol_0] + H+ [cytosol_0] + Gly-Tyr [cytosol_0]
   Genes: (Tepidimicrobiaceae_MAG_11__testmultiplegenomes.RAST.CDS.1329 or Tepidimicrobiaceae_MAG_11__testmultiplegenomes.RAST.CDS.1739) or Tepidimicrobiaceae_MAG_11__testmultiplegenomes.RAST.CDS.1230

44. ATP phosphohydrolase ferric ion transporting, EC 3.6.3.30, 7.2.2.e
   H2O [cytosol_0] + ATP [cytosol_0] + fe3 [extracellular_0] => ADP [cytosol_0] + Phosphate [cytosol_0] + H+ [cytosol_0] + fe3 [cytosol_0]
   Genes: unknown gene

45. Glycine betaine transport via proton symport reversible, EC 2.A.1.6.-
   H+ [extracellular_0] + BET [extracellular_0] <=> H+ [cytosol_0] + BET [cytosol_0]
   Genes: Tepidimicrobiaceae_MAG_11__testmultiplegenomes.RAST.CDS.885

46. L-methionine S-oxide transport via ABC system
   H2O [cytosol_0] + ATP [cytosol_0] + L-Methionine S-oxide [extracellular_0] => ADP [cytosol_0] + Phosphate [cytosol_0] + H+ [cytosol_0] + L-Methionine S-oxide [cytosol_0]
   Genes: Tepidimicrobiaceae_MAG_11__testmultiplegenomes.RAST.CDS.28 and (Tepidimicrobiaceae_MAG_11__testmultiplegenomes.RAST.CDS.1428 or Tepidimicrobiaceae_MAG_11__testmultiplegenomes.RAST.CDS.27)

47. Mercury (Hg+2) ABC transporter (periplasm)
   H2O [cytosol_0] + ATP [cytosol_0] + Hg2+ [cytosol_0] => ADP [cytosol_0] + Phosphate [cytosol_0] + H+ [cytosol_0] + Hg2+ [extracellular_0]
   Genes: Tepidimicrobiaceae_MAG_11__testmultiplegenomes.RAST.CDS.1397

48. oligopeptide transporting ATPase, EC 3.6.3.23, 3.A.1.5.-
   H2O [cytosol_0] + ATP [cytosol_0] + Ala-Leu [extracellular_0] => ADP [cytosol_0] + Phosphate [cytosol_0] + H+ [cytosol_0] + Ala-Leu [cytosol_0]
   Genes: (Tepidimicrobiaceae_MAG_11__testmultiplegenomes.RAST.CDS.1739 or Tepidimicrobiaceae_MAG_11__testmultiplegenomes.RAST.CDS.1329) or Tepidimicrobiaceae_MAG_11__testmultiplegenomes.RAST.CDS.1230

49. D-malate transport in via proton symport
   H+ [extracellular_0] + D-Malate [extracellular_0] <=> H+ [cytosol_0] + D-Malate [cytosol_0]
   Genes: Tepidimicrobiaceae_MAG_11__testmultiplegenomes.RAST.CDS.584

50. oligopeptide transporting ATPase, EC 3.6.3.23
   H2O [cytosol_0] + ATP [cytosol_0] + gly-asp-L [extracellular_0] => ADP [cytosol_0] + Phosphate [cytosol_0] + H+ [cytosol_0] + gly-asp-L [cytosol_0]
   Genes: (Tepidimicrobiaceae_MAG_11__testmultiplegenomes.RAST.CDS.1329 or Tepidimicrobiaceae_MAG_11__testmultiplegenomes.RAST.CDS.1739) or Tepidimicrobiaceae_MAG_11__testmultiplegenomes.RAST.CDS.1230

51. Dipeptide transport via ABC system (gly-pro-L), EC 3.A.1.5.-
   H2O [cytosol_0] + ATP [cytosol_0] + gly-pro-L [extracellular_0] => ADP [cytosol_0] + Phosphate [cytosol_0] + H+ [cytosol_0] + gly-pro-L [cytosol_0]
   Genes: (Tepidimicrobiaceae_MAG_11__testmultiplegenomes.RAST.CDS.1739 or Tepidimicrobiaceae_MAG_11__testmultiplegenomes.RAST.CDS.1329) or Tepidimicrobiaceae_MAG_11__testmultiplegenomes.RAST.CDS.1230

52. Gly-Leu ABC transporters, EC 3.A.1.5.-
   H2O [cytosol_0] + ATP [cytosol_0] + Gly-Leu [extracellular_0] => ADP [cytosol_0] + Phosphate [cytosol_0] + H+ [cytosol_0] + Gly-Leu [cytosol_0]
   Genes: (Tepidimicrobiaceae_MAG_11__testmultiplegenomes.RAST.CDS.1739 or Tepidimicrobiaceae_MAG_11__testmultiplegenomes.RAST.CDS.1329) or Tepidimicrobiaceae_MAG_11__testmultiplegenomes.RAST.CDS.1230

53. Biotin ABC transporter
   H2O [cytosol_0] + ATP [cytosol_0] + BIOT [extracellular_0] => ADP [cytosol_0] + Phosphate [cytosol_0] + H+ [cytosol_0] + BIOT [cytosol_0]
   Genes: Tepidimicrobiaceae_MAG_11__testmultiplegenomes.RAST.CDS.1488 or Tepidimicrobiaceae_MAG_11__testmultiplegenomes.RAST.CDS.1707

54. Biotin uptake
   BIOT [extracellular_0] + H+ [extracellular_0] <=> H+ [cytosol_0] + BIOT [cytosol_0]
   Genes: unknown gene

55. ABC type manganese permease complex, EC 3.6.3.35, 3.A.1.15.-, 7.2.2.c
   H2O [cytosol_0] + ATP [cytosol_0] + Mn2+ [extracellular_0] => ADP [cytosol_0] + Phosphate [cytosol_0] + Mn2+ [cytosol_0] + H+ [cytosol_0]
   Genes: Tepidimicrobiaceae_MAG_11__testmultiplegenomes.RAST.CDS.1358 and Tepidimicrobiaceae_MAG_11__testmultiplegenomes.RAST.CDS.1360 and Tepidimicrobiaceae_MAG_11__testmultiplegenomes.RAST.CDS.1361 and Tepidimicrobiaceae_MAG_11__testmultiplegenomes.RAST.CDS.1359

56. Vitamin ABC transport
   H2O [cytosol_0] + ATP [cytosol_0] + Vitamin B12 [extracellular_0] => ADP [cytosol_0] + Phosphate [cytosol_0] + H+ [cytosol_0] + Vitamin B12 [cytosol_0]
   Genes: Tepidimicrobiaceae_MAG_11__testmultiplegenomes.RAST.CDS.1953 or Tepidimicrobiaceae_MAG_11__testmultiplegenomes.RAST.CDS.1952

57. Dipeptide transport via ABC system (gly-glu)
   H2O [cytosol_0] + ATP [cytosol_0] + gly-glu-L [extracellular_0] => ADP [cytosol_0] + Phosphate [cytosol_0] + H+ [cytosol_0] + gly-glu-L [cytosol_0]
   Genes: (Tepidimicrobiaceae_MAG_11__testmultiplegenomes.RAST.CDS.1329 or Tepidimicrobiaceae_MAG_11__testmultiplegenomes.RAST.CDS.1739) or Tepidimicrobiaceae_MAG_11__testmultiplegenomes.RAST.CDS.1230

58. oligopeptide transporting ATPase, EC 3.6.3.23, 3.A.1.5.-
   H2O [cytosol_0] + ATP [cytosol_0] + Ala-Gln [extracellular_0] => ADP [cytosol_0] + Phosphate [cytosol_0] + H+ [cytosol_0] + Ala-Gln [cytosol_0]
   Genes: (Tepidimicrobiaceae_MAG_11__testmultiplegenomes.RAST.CDS.1739 or Tepidimicrobiaceae_MAG_11__testmultiplegenomes.RAST.CDS.1329) or Tepidimicrobiaceae_MAG_11__testmultiplegenomes.RAST.CDS.1230

59. Uracil permease, EC 2.A.40.-.-
   H+ [extracellular_0] + Uracil [extracellular_0] <=> H+ [cytosol_0] + Uracil [cytosol_0]
   Genes: Tepidimicrobiaceae_MAG_11__testmultiplegenomes.RAST.CDS.922

60. Dipeptide transport via ABC system (met-ala), EC 3.A.1.5.-
   H2O [cytosol_0] + ATP [cytosol_0] + met-L-ala-L [extracellular_0] => ADP [cytosol_0] + Phosphate [cytosol_0] + H+ [cytosol_0] + met-L-ala-L [cytosol_0]
   Genes: (Tepidimicrobiaceae_MAG_11__testmultiplegenomes.RAST.CDS.1739 or Tepidimicrobiaceae_MAG_11__testmultiplegenomes.RAST.CDS.1329) or Tepidimicrobiaceae_MAG_11__testmultiplegenomes.RAST.CDS.1230

61. Dipeptide transport via ABC system (gly-asn), EC 3.A.1.5.-
   H2O [cytosol_0] + ATP [cytosol_0] + gly-asn-L [extracellular_0] => ADP [cytosol_0] + Phosphate [cytosol_0] + H+ [cytosol_0] + gly-asn-L [cytosol_0]
   Genes: (Tepidimicrobiaceae_MAG_11__testmultiplegenomes.RAST.CDS.1739 or Tepidimicrobiaceae_MAG_11__testmultiplegenomes.RAST.CDS.1329) or Tepidimicrobiaceae_MAG_11__testmultiplegenomes.RAST.CDS.1230

62. Methanol diffusion
   Methanol [extracellular_0] <=> Methanol [cytosol_0]
   Genes: unknown gene

63. Potassium uptake, EC 1.A.1.-.-
   K+ [cytosol_0] => K+ [extracellular_0]
   Genes: Tepidimicrobiaceae_MAG_11__testmultiplegenomes.RAST.CDS.1451

64. oligopeptide transporting ATPase, EC 3.6.3.23, 3.A.1.5.-
   H2O [cytosol_0] + ATP [cytosol_0] + Ala-His [extracellular_0] => ADP [cytosol_0] + Phosphate [cytosol_0] + H+ [cytosol_0] + Ala-His [cytosol_0]
   Genes: (Tepidimicrobiaceae_MAG_11__testmultiplegenomes.RAST.CDS.1329 or Tepidimicrobiaceae_MAG_11__testmultiplegenomes.RAST.CDS.1739) or Tepidimicrobiaceae_MAG_11__testmultiplegenomes.RAST.CDS.1230

65. L lysine transport out via proton antiport reversible
   L-Lysine [cytosol_0] + H+ [extracellular_0] <=> L-Lysine [extracellular_0] + H+ [cytosol_0]
   Genes: Tepidimicrobiaceae_MAG_11__testmultiplegenomes.RAST.CDS.1423

66. Adenosylcobalamin transport via ABC system (periplasm), EC 3.6.3.33
   H2O [cytosol_0] + ATP [cytosol_0] + Calomide [extracellular_0] => ADP [cytosol_0] + Phosphate [cytosol_0] + H+ [cytosol_0] + Calomide [cytosol_0]
   Genes: Tepidimicrobiaceae_MAG_11__testmultiplegenomes.RAST.CDS.1952 or Tepidimicrobiaceae_MAG_11__testmultiplegenomes.RAST.CDS.1953

67. D-alanyl-D-alanine (DalaDala) transport via ABC system (periplasm), EC 3.6.3.23
   H2O [cytosol_0] + ATP [cytosol_0] + Ala-Ala [extracellular_0] => ADP [cytosol_0] + Phosphate [cytosol_0] + H+ [cytosol_0] + Ala-Ala [cytosol_0]
   Genes: Tepidimicrobiaceae_MAG_11__testmultiplegenomes.RAST.CDS.1230

68. L-proline transport in via proton symport
   L-Proline [extracellular_0] + H+ [extracellular_0] <=> H+ [cytosol_0] + L-Proline [cytosol_0]
   Genes: unknown gene

69. L-asparagine transport in via proton symport
   L-Asparagine [extracellular_0] + H+ [extracellular_0] <=> H+ [cytosol_0] + L-Asparagine [cytosol_0]
   Genes: unknown gene

70. Pyridoxal transport
   Pyridoxal [extracellular_0] <=> Pyridoxal [cytosol_0]
   Genes: unknown gene

71. folate transport via proton simport
   Folate [extracellular_0] + H+ [extracellular_0] <=> Folate [cytosol_0] + H+ [cytosol_0]
   Genes: unknown gene

72. PHEt6, EC 2.A.3.1.-
   H+ [extracellular_0] + L-Phenylalanine [extracellular_0] <=> L-Phenylalanine [cytosol_0] + H+ [cytosol_0]
   Genes: unknown gene

73. Thiamine transporter
   H+ [extracellular_0] + Thiamin [extracellular_0] <=> H+ [cytosol_0] + Thiamin [cytosol_0]
   Genes: unknown gene

74. Branched chain amino acid:H+ symporter (Leucine)
   L-Leucine [extracellular_0] + H+ [extracellular_0] <=> L-Leucine [cytosol_0] + H+ [cytosol_0]
   Genes: unknown gene

75. L-glutamine reversible transport via proton symport
   H+ [extracellular_0] + L-Glutamine [extracellular_0] <=> L-Glutamine [cytosol_0] + H+ [cytosol_0]
   Genes: unknown gene

76. L-valine transport in via proton symport
   H+ [extracellular_0] + L-Valine [extracellular_0] <=> H+ [cytosol_0] + L-Valine [cytosol_0]
   Genes: unknown gene

77. L-cysteine reversible transport via proton symport
   H+ [extracellular_0] + L-Cysteine [extracellular_0] <=> H+ [cytosol_0] + L-Cysteine [cytosol_0]
   Genes: unknown gene

78. S adenosylmethionine permease SAM3
   H+ [extracellular_0] + S-Adenosyl-L-methionine [extracellular_0] <=> S-Adenosyl-L-methionine [cytosol_0] + H+ [cytosol_0]
   Genes: unknown gene

79. TYRt6, EC 2.A.3.1.-
   L-Tyrosine [extracellular_0] + H+ [extracellular_0] <=> H+ [cytosol_0] + L-Tyrosine [cytosol_0]
   Genes: unknown gene

80. L-tryptophan transport in via proton symport, EC 2.A.3.1.-
   H+ [extracellular_0] + L-Tryptophan [extracellular_0] <=> L-Tryptophan [cytosol_0] + H+ [cytosol_0]
   Genes: unknown gene

81. Nicotinate transport Plasma membrane
   Niacin [extracellular_0] <=> Niacin [cytosol_0]
   Genes: unknown gene

82. HISt2
   H+ [extracellular_0] + L-Histidine [extracellular_0] <=> H+ [cytosol_0] + L-Histidine [cytosol_0]
   Genes: unknown gene

83. Branched chain amino acid:H+ symporter (Isoleucine)
   L-Isoleucine [extracellular_0] + H+ [extracellular_0] <=> L-Isoleucine [cytosol_0] + H+ [cytosol_0]
   Genes: unknown gene

84. Heme transport via ABC system
   Heme [extracellular_0] + H2O [cytosol_0] + ATP [cytosol_0] <=> ADP [cytosol_0] + H+ [cytosol_0] + Heme [cytosol_0] + Phosphate [cytosol_0]
   Genes: unknown gene

85. L-alanine transport in via proton symport
   H+ [extracellular_0] + L-Alanine [extracellular_0] <=> L-Alanine [cytosol_0] + H+ [cytosol_0]
   Genes: unknown gene

86. Pantothenate reversible transport via proton symport
   PAN [extracellular_0] + H+ [extracellular_0] <=> H+ [cytosol_0] + PAN [cytosol_0]
   Genes: unknown gene

87. SERt2, EC 2.A.42.-.-
   L-Serine [extracellular_0] + H+ [extracellular_0] <=> L-Serine [cytosol_0] + H+ [cytosol_0]
   Genes: unknown gene

88. THRt2
   L-Threonine [extracellular_0] + H+ [extracellular_0] <=> L-Threonine [cytosol_0] + H+ [cytosol_0]
   Genes: unknown gene

89. Transport of arabinose low affinity extracellular
   D-Arabinose [extracellular_0] => D-Arabinose [cytosol_0]
   Genes: unknown gene

90. ADNt2r
   H+ [extracellular_0] + Adenosine [extracellular_0] => Adenosine [cytosol_0] + H+ [cytosol_0]
   Genes: unknown gene

91. M-diaminopimelic acid ABC transport (periplasm), EC 7.4.2.-
   H2O [cytosol_0] + meso-2,6-Diaminopimelate [extracellular_0] + ATP [cytosol_0] => ADP [cytosol_0] + H+ [cytosol_0] + meso-2,6-Diaminopimelate [cytosol_0] + Phosphate [cytosol_0]
   Genes: unknown gene

92. calcium transport in/out via proton antiporter, EC 2.A.19.-.-
   Ca2+ [extracellular_0] + H+ [cytosol_0] => H+ [extracellular_0] + Ca2+ [cytosol_0]
   Genes: unknown gene

93. sulfate transport in via proton symport, EC 2.A.53.-.-
   Sulfate [extracellular_0] + H+ [extracellular_0] => H+ [cytosol_0] + Sulfate [cytosol_0]
   Genes: unknown gene

94. Chlorideproton antiport
   H+ [cytosol_0] + 2 Cl- [extracellular_0] => 2 Cl- [cytosol_0] + H+ [extracellular_0]
   Genes: unknown gene

95. cobalt (Co+2) transport out via proton antiport (periplasm)
   H+ [cytosol_0] + Co2+ [extracellular_0] => Co2+ [cytosol_0] + H+ [extracellular_0]
   Genes: unknown gene

96. Fatty acid (dodecanoate) transport via facilitated irreversible diffusion (extracellular to periplasm)
   ddca [extracellular_0] => ddca [cytosol_0]
   Genes: unknown gene

97. GTP transport via diffusion (extracellular to periplasm)
   GTP [extracellular_0] => GTP [cytosol_0]
   Genes: unknown gene

98. 1,2 diacylglycerol transport via flipping (periplasm to cytoplasm, n-C18:0)
   1,2-Diacyl-sn-glycerol dioctadecanoyl [extracellular_0] => 1,2-Diacyl-sn-glycerol dioctadecanoyl [cytosol_0]
   Genes: unknown gene

99. NADP transporter
   NADP [extracellular_0] => NADP [cytosol_0]
   Genes: unknown gene

100. dTTP reversible uniport
   TTP [extracellular_0] => TTP [cytosol_0]
   Genes: unknown gene

101. Tetradecanoate transport via proton symport
   H+ [extracellular_0] + Myristic acid [extracellular_0] => Myristic acid [cytosol_0] + H+ [cytosol_0]
   Genes: unknown gene

102. Copper transporting ATPase, EC 3.6.3.-, 3.6.3.4, 3.A.3.-.-
   H2O [cytosol_0] + ATP [cytosol_0] + Cu2+ [cytosol_0] => ADP [cytosol_0] + Phosphate [cytosol_0] + Cu2+ [extracellular_0] + H+ [cytosol_0]
   Genes: Tepidimicrobiaceae_MAG_11__testmultiplegenomes.RAST.CDS.2004 or Tepidimicrobiaceae_MAG_11__testmultiplegenomes.RAST.CDS.1397

103. Copper transport via ABC system
   H2O [cytosol_0] + ATP [cytosol_0] + Cu2+ [extracellular_0] => ADP [cytosol_0] + Phosphate [cytosol_0] + Cu2+ [cytosol_0] + H+ [cytosol_0]
   Genes: Tepidimicrobiaceae_MAG_11__testmultiplegenomes.RAST.CDS.2004 or Tepidimicrobiaceae_MAG_11__testmultiplegenomes.RAST.CDS.1397

104. Na plus glutamate symport
   L-Glutamate [extracellular_0] + Na+ [extracellular_0] <=> L-Glutamate [cytosol_0] + Na+ [cytosol_0]
   Genes: Tepidimicrobiaceae_MAG_11__testmultiplegenomes.RAST.CDS.1075 or Tepidimicrobiaceae_MAG_11__testmultiplegenomes.RAST.CDS.1646

105. GLUt2
   L-Glutamate [cytosol_0] + H+ [cytosol_0] => L-Glutamate [extracellular_0] + H+ [extracellular_0]
   Genes: Tepidimicrobiaceae_MAG_11__testmultiplegenomes.RAST.CDS.1646

106. spermidine transport via ABC system, EC 3.6.3.31
   H2O [cytosol_0] + ATP [cytosol_0] + Spermidine [extracellular_0] => ADP [cytosol_0] + Phosphate [cytosol_0] + H+ [cytosol_0] + Spermidine [cytosol_0]
   Genes: Tepidimicrobiaceae_MAG_11__testmultiplegenomes.RAST.CDS.1070 or Tepidimicrobiaceae_MAG_11__testmultiplegenomes.RAST.CDS.1071 or Tepidimicrobiaceae_MAG_11__testmultiplegenomes.RAST.CDS.680 or Tepidimicrobiaceae_MAG_11__testmultiplegenomes.RAST.CDS.1069

107. spermidine transport in via proton antiport
   H+ [extracellular_0] + Spermidine [cytosol_0] <=> H+ [cytosol_0] + Spermidine [extracellular_0]
   Genes: unknown gene

108. glycine transport in via sodium symport (periplasm)
   Glycine [extracellular_0] + Na+ [extracellular_0] <=> Glycine [cytosol_0] + Na+ [cytosol_0]
   Genes: Tepidimicrobiaceae_MAG_11__testmultiplegenomes.RAST.CDS.2037

109. glycine transport in/out via proton symport, EC 2.A.3.1.-
   Glycine [cytosol_0] + H+ [cytosol_0] => H+ [extracellular_0] + Glycine [extracellular_0]
   Genes: unknown gene

Genes: Tepidimicrobiaceae_MAG_11__testmultiplegenomes.RAST.CDS.584, Tepidimicrobiaceae_MAG_11__testmultiplegenomes.RAST.CDS.303, Tepidimicrobiaceae_MAG_11__testmultiplegenomes.RAST.CDS.189, Tepidimicrobiaceae_MAG_11__testmultiplegenomes.RAST.CDS.1705, Tepidimicrobiaceae_MAG_11__testmultiplegenomes.RAST.CDS.2004, Tepidimicrobiaceae_MAG_11__testmultiplegenomes.RAST.CDS.1397, Tepidimicrobiaceae_MAG_11__testmultiplegenomes.RAST.CDS.749, Tepidimicrobiaceae_MAG_11__testmultiplegenomes.RAST.CDS.1870, Tepidimicrobiaceae_MAG_11__testmultiplegenomes.RAST.CDS.1311, Tepidimicrobiaceae_MAG_11__testmultiplegenomes.RAST.CDS.1879, Tepidimicrobiaceae_MAG_11__testmultiplegenomes.RAST.CDS.1615, Tepidimicrobiaceae_MAG_11__testmultiplegenomes.RAST.CDS.693, Tepidimicrobiaceae_MAG_11__testmultiplegenomes.RAST.CDS.612, Tepidimicrobiaceae_MAG_11__testmultiplegenomes.RAST.CDS.1563, Tepidimicrobiaceae_MAG_11__testmultiplegenomes.RAST.CDS.1779, Tepidimicrobiaceae_MAG_11__testmultiplegenomes.RAST.CDS.1880, Tepidimicrobiaceae_MAG_11__testmultiplegenomes.RAST.CDS.913, Tepidimicrobiaceae_MAG_11__testmultiplegenomes.RAST.CDS.28, Tepidimicrobiaceae_MAG_11__testmultiplegenomes.RAST.CDS.1428, Tepidimicrobiaceae_MAG_11__testmultiplegenomes.RAST.CDS.27, Tepidimicrobiaceae_MAG_11__testmultiplegenomes.RAST.CDS.885, Tepidimicrobiaceae_MAG_11__testmultiplegenomes.RAST.CDS.1329, Tepidimicrobiaceae_MAG_11__testmultiplegenomes.RAST.CDS.1739, Tepidimicrobiaceae_MAG_11__testmultiplegenomes.RAST.CDS.1230, Tepidimicrobiaceae_MAG_11__testmultiplegenomes.RAST.CDS.1953, Tepidimicrobiaceae_MAG_11__testmultiplegenomes.RAST.CDS.1952, Tepidimicrobiaceae_MAG_11__testmultiplegenomes.RAST.CDS.1075, Tepidimicrobiaceae_MAG_11__testmultiplegenomes.RAST.CDS.1646, Tepidimicrobiaceae_MAG_11__testmultiplegenomes.RAST.CDS.69, Tepidimicrobiaceae_MAG_11__testmultiplegenomes.RAST.CDS.68, Tepidimicrobiaceae_MAG_11__testmultiplegenomes.RAST.CDS.1935, Tepidimicrobiaceae_MAG_11__testmultiplegenomes.RAST.CDS.96, Tepidimicrobiaceae_MAG_11__testmultiplegenomes.RAST.CDS.560, Tepidimicrobiaceae_MAG_11__testmultiplegenomes.RAST.CDS.559, Tepidimicrobiaceae_MAG_11__testmultiplegenomes.RAST.CDS.234, Tepidimicrobiaceae_MAG_11__testmultiplegenomes.RAST.CDS.1163, Tepidimicrobiaceae_MAG_11__testmultiplegenomes.RAST.CDS.1162, Tepidimicrobiaceae_MAG_11__testmultiplegenomes.RAST.CDS.1161, Tepidimicrobiaceae_MAG_11__testmultiplegenomes.RAST.CDS.1070, Tepidimicrobiaceae_MAG_11__testmultiplegenomes.RAST.CDS.1071, Tepidimicrobiaceae_MAG_11__testmultiplegenomes.RAST.CDS.680, Tepidimicrobiaceae_MAG_11__testmultiplegenomes.RAST.CDS.1069, Tepidimicrobiaceae_MAG_11__testmultiplegenomes.RAST.CDS.603, Tepidimicrobiaceae_MAG_11__testmultiplegenomes.RAST.CDS.289, Tepidimicrobiaceae_MAG_11__testmultiplegenomes.RAST.CDS.1557, Tepidimicrobiaceae_MAG_11__testmultiplegenomes.RAST.CDS.1332, Tepidimicrobiaceae_MAG_11__testmultiplegenomes.RAST.CDS.495, Tepidimicrobiaceae_MAG_11__testmultiplegenomes.RAST.CDS.24, Tepidimicrobiaceae_MAG_11__testmultiplegenomes.RAST.CDS.604, Tepidimicrobiaceae_MAG_11__testmultiplegenomes.RAST.CDS.73, Tepidimicrobiaceae_MAG_11__testmultiplegenomes.RAST.CDS.2037, Tepidimicrobiaceae_MAG_11__testmultiplegenomes.RAST.CDS.1395, Tepidimicrobiaceae_MAG_11__testmultiplegenomes.RAST.CDS.1488, Tepidimicrobiaceae_MAG_11__testmultiplegenomes.RAST.CDS.1707, Tepidimicrobiaceae_MAG_11__testmultiplegenomes.RAST.CDS.1358, Tepidimicrobiaceae_MAG_11__testmultiplegenomes.RAST.CDS.1360, Tepidimicrobiaceae_MAG_11__testmultiplegenomes.RAST.CDS.1361, Tepidimicrobiaceae_MAG_11__testmultiplegenomes.RAST.CDS.1359, Tepidimicrobiaceae_MAG_11__testmultiplegenomes.RAST.CDS.922, Tepidimicrobiaceae_MAG_11__testmultiplegenomes.RAST.CDS.1451, Tepidimicrobiaceae_MAG_11__testmultiplegenomes.RAST.CDS.1423